A KEGG organism pathway
Organism: Geobacillus sp. 12AMOR1 (Prokaryotes > Bacteria > Bacilli > Geobacillus)
Projected from a reference pathway through KEGG orthologs, so not all of it need apply to this organism.

## Interactions and regulation (reference wiring, genes placed by orthology)
- Orthophosphate is linked to phoR (relation type not given).
- phoR activates phoP by phosphorylation.
- phoP induces expression of phoA.
- degS activates degU by phosphorylation.
- Oxygen is linked to srrB (relation type not given).
- srrB activates srrA_3 by phosphorylation.
- srrA_3 induces expression of ctaA.
- yycG_5 activates yycF by phosphorylation.
- rpoN induces expression of GARCT_02677 [pilA].
- The complex of cheA + mcpA_1 group (mcpA_1, mcpA_2, mcpB_1, mcpC, mcpB_2, mcpB_3, mcpB_4) + cheW_1/cheW_2 activates cheY_1/cheY_2 and cheB by phosphorylation.
- cheB inhibits mcpA_1 group by demethylation.
- cheR2 activates mcpA_1 group by methylation.
- arlS activates arlR_2 by phosphorylation.
- kinA_3/kinE_2 activates spo0F by phosphorylation.
- spo0F activates spo0B by phosphorylation.
- spo0B activates spo0A by phosphorylation.
- kinE_1 activates spo0F and spo0A by phosphorylation.
- Succinate/Fumarate is linked to dcuS_1 (relation type not given).
- dcuS_1 activates citT_1 by phosphorylation.
- citT_1 induces expression of dctA.
- dctP activates dcuS_1.
- L-Glutamine is linked to glnK (relation type not given).
- glnK activates czcR by phosphorylation.
- czcR induces expression of glsA.
- GARCT_03189 [flgM] inhibits sigD/sigF_3.

## Genes
- phoR (GARCT_02786): Alkaline phosphatase synthesis sensor protein PhoR [K07636; EC 2.7.13.3]
- phoP (GARCT_02787): Alkaline phosphatase synthesis transcriptional regulatory protein PhoP [K07658]
- phoA (GARCT_02756): Alkaline phosphatase 4 precursor [K01077; EC 3.1.3.1]
- pstS (GARCT_02438): Phosphate-binding protein PstS precursor [K02040]
- htrA_1 (GARCT_00377): Serine protease Do-like HtrA [K04771; EC 3.4.21.107]
- hag_1 (GARCT_03182): Flagellin [K02406]
- hag_2 (GARCT_03192): Flagellin [K02406]
- sigD (GARCT_01254): RNA polymerase sigma-D factor [K02405]
- sigF_3 (GARCT_02576): RNA polymerase sigma-F factor [K02405]
- pomA (GARCT_02523): Chemotaxis protein PomA [K02556]
- GARCT_01920: Tripartite tricarboxylate transporter TctA family protein [K07793]
- GARCT_01921: Tripartite tricarboxylate transporter TctB family protein [K07794]
- GARCT_01922: Tripartite tricarboxylate transporter family receptor [K07795]
- srrB (GARCT_02252): Sensor protein SrrB [K07651; EC 2.7.13.3]
- srrA_3 (GARCT_02253): Transcriptional regulatory protein SrrA [K07775]
- ctaA (GARCT_01100): Heme [K02259; EC 1.17.99.9]
- yycG_5 (GARCT_03457): Sensor histidine kinase YycG [K07652; EC 2.7.13.3]
- yycF (GARCT_03458): Transcriptional regulatory protein YycF [K07668]
- dnaA_1 (GARCT_00001): Chromosomal replication initiator protein DnaA [K02313]
- bceA (GARCT_02327): Bacitracin export ATP-binding protein BceA [K11631]
- bceB (GARCT_02328): Bacitracin export permease protein BceB [K11632]
- vanYB (GARCT_01588): D-alanyl-D-alanine carboxypeptidase [K07260; EC 3.4.17.14]
- arlS (GARCT_02133): Signal transduction histidine-protein kinase ArlS [K18940; EC 2.7.13.3]
- arlR_2 (GARCT_02134): Response regulator ArlR [K18941]
- kinA_3 (GARCT_01620): Sporulation kinase [K07697; EC 2.7.13.3]
- kinE_2 (GARCT_01855): Sporulation kinase E [K07697; EC 2.7.13.3]
- kinE_1 (GARCT_00956): Sporulation kinase E [K13533; EC 2.7.13.3]
- spo0F (GARCT_03371): Sporulation initiation phosphotransferase F [K02490]
- spo0B (GARCT_02657): Sporulation initiation phosphotransferase [K06375; EC 2.7.-.-]
- spo0A (GARCT_02366): Stage 0 sporulation protein [K07699]
- dcuS_1 (GARCT_00560): Sensor histidine kinase DcuS [K11691; EC 2.7.13.3]
- citT_1 (GARCT_00559): Transcriptional regulatory protein CitT [K11692]
- GARCT_01468: NAD-dependent malic enzyme [K00027; EC 1.1.1.38]
- GARCT_01543: NAD-dependent malic enzyme [K00027; EC 1.1.1.38]
- narG (GARCT_01848): Respiratory nitrate reductase 1 alpha chain [K00370; EC 1.7.5.1, 1.7.99.-]
- narH (GARCT_01849): Respiratory nitrate reductase 1 beta chain [K00371; EC 1.7.5.1, 1.7.99.-]
- narX (GARCT_01851): Nitrate reductase-like protein NarX [K00374; EC 1.7.5.1, 1.7.99.-]
- narJ (GARCT_01850): Nitrate reductase molybdenum cofactor assembly chaperone NarJ [K00373]
- GARCT_03183: hypothetical protein [K03563]
- degS (GARCT_03200): Signal transduction histidine-protein kinase/phosphatase DegS [K07777; EC 2.7.13.3]
- degU (GARCT_03199): Transcriptional regulatory protein DegU [K07692]
- GARCT_00470: hypothetical protein [K11619]
- glnA_1 (GARCT_01334): Glutamine synthetase [K01915; EC 6.3.1.2]
- glnA_2 (GARCT_01643): Glutamine synthetase [K01915; EC 6.3.1.2]
- thlA (GARCT_01662): Acetyl-CoA acetyltransferase [K00626; EC 2.3.1.9]
- mmgA (GARCT_03380): Acetyl-CoA acetyltransferase [K00626; EC 2.3.1.9]
- dctA (GARCT_00562): C4-dicarboxylate transport protein [K11103]
- rpoN (GARCT_03089): RNA polymerase sigma-54 factor [K03092]
- GARCT_02677: hypothetical protein [K02650]
- cheR2 (GARCT_02185): Chemotaxis protein methyltransferase Cher2 [K00575; EC 2.1.1.80]
- mcpA_1 (GARCT_00405): Methyl-accepting chemotaxis protein McpA [K03406]
- mcpA_2 (GARCT_00418): Methyl-accepting chemotaxis protein McpA [K03406]
- mcpB_1 (GARCT_00752): Methyl-accepting chemotaxis protein McpB [K03406]
- mcpC (GARCT_01043): Methyl-accepting chemotaxis protein McpC [K03406]
- mcpB_2 (GARCT_01318): Methyl-accepting chemotaxis protein McpB [K03406]
- mcpB_3 (GARCT_02443): Methyl-accepting chemotaxis protein McpB [K03406]
- mcpB_4 (GARCT_03355): Methyl-accepting chemotaxis protein McpB [K03406]
- cheW_1 (GARCT_01251): Chemotaxis protein CheW [K03408]
- cheW_2 (GARCT_02336): Chemotaxis protein CheW [K03408]
- cheA (GARCT_01250): Chemotaxis protein CheA [K03407; EC 2.7.13.3]
- cheY_1 (GARCT_01240): Chemotaxis protein CheY [K03413]
- cheY_2 (GARCT_01347): Chemotaxis protein CheY [K03413]
- cheB (GARCT_01249): Chemotaxis response regulator protein-glutamate methylesterase [K03412; EC 3.1.1.61, 3.5.1.44]
- dctP (GARCT_00561): C4-dicarboxylate-binding periplasmic protein precursor [K11688]
- glnK (GARCT_01935): Sensor histidine kinase GlnK [K07717; EC 2.7.13.3]
- czcR (GARCT_01936): Transcriptional activator protein CzcR [K07719]
- glsA (GARCT_02083): Glutaminase [K01425; EC 3.5.1.2]
- yesS (GARCT_03247): HTH-type transcriptional regulator YesS [K07720]
- ythA (GARCT_00576): Putative cytochrome bd menaquinol oxidase subunit I [K00425; EC 7.1.1.7]
- ythB (GARCT_00577): Putative cytochrome bd menaquinol oxidase subunit II [K00426; EC 7.1.1.7]
- yfkJ (GARCT_00456): Low molecular weight protein-tyrosine-phosphatase YfkJ [K25307; EC 3.1.3.48]
- mnaA (GARCT_03227): UDP-N-acetylglucosamine 2-epimerase [K01791; EC 5.1.3.14]
- GARCT_03189: Anti-sigma-28 factor, FlgM [K02398]

Name of this pathway: Two-component system - Geobacillus sp. 12AMOR1
KEGG pathway gea02020
Class: Environmental Information Processing > Signal transduction
